Haemophilus_influenzae_Rd_KW20_SEED_model (yw595/SEED): Threonine and Homoserine Biosynthesis
Organism: Haemophilus influenzae Rd KW20
4 reactions and 4 genes.

- ATP + L-Aspartate + H+ ⇌ ADP + 4-Phospho-L-aspartate in the cytosol. ATP:L-aspartate 4-phosphotransferase (EC 2.7.2.4), encoded by (peg.1546) or (peg.88).
- NADPH + 4-Phospho-L-aspartate → NADP + Phosphate + L-Aspartate4-semialdehyde in the cytosol. L-Aspartate-4-semialdehyde:NADP+ oxidoreductase (phosphorylating) (EC 1.2.1.11), encoded by peg.616.
- NAD + L-Homoserine ⇌ NADH + H+ + L-Aspartate4-semialdehyde in the cytosol. L-Homoserine:NAD+ oxidoreductase (EC 1.1.1.3), encoded by peg.88.
- H2O + O-Phospho-L-homoserine → Phosphate + H+ + L-Threonine in the cytosol. O-Phospho-L-homoserine phospho-lyase (adding water) (EC 4.2.99.2), encoded by peg.86.